One subsystem of EMBL GEMs Staphylococcus saprophyticus 772 SSAP, a genome-scale metabolic model of Staphylococcus saprophyticus 772 SSAP: 3 reactions and 3 genes.
The model file names no subsystems; reactions are grouped by the subsystem or pathway that their identifiers have in BiGG, VMH, KEGG or MetaCyc, so a group may be only a fragment of its pathway.

reaction | equation | compartment | EC | gene rule | PMID
Glycerate kinase | ATP + (R)-Glycerate → 3-Phospho-D-glycerate + ADP + H+ | cytosol | 2.7.1.31 | WP_048792573.1 or WP_048793119.1 | -
Glycolate dehydrogenase (NAD) | Glyoxylate + H+ + NADH → Glycolate + NAD+ | cytosol | 1.1.1.79 | WP_048792659.1 | -
Glycolate dehydrogenase (NADP) | Glyoxylate + H+ + NADPH → Glycolate + NADP+ | cytosol | 1.1.1.79 | WP_048792659.1 | -

Genes: WP_048792573.1, WP_048793119.1, WP_048792659.1

Subsystem: Glyoxylate Metabolism